Methylglyoxal Metabolism in Clostridium clariflavum DSM 19732
Subsystem of EMBL GEMs Clostridium clariflavum DSM 19732, a genome-scale metabolic model of Clostridium clariflavum DSM 19732. It holds 4 reactions and 6 genes.
The model file names no subsystems; reactions are grouped by the subsystem or pathway that their identifiers have in BiGG, VMH, KEGG or MetaCyc, so a group may be only a fragment of its pathway.

1. Hydroxyacylglutathione hydrolase, EC 3.1.2.6
   H2O + (R)-S-Lactoylglutathione => Reduced glutathione + H+ + D-Lactate  (cytosol)
   Genes: WP_014254880.1 or WP_014255886.1

2. Lacaldehyde reductase (R-propane-1,2-diol forming), EC 1.1.1.77
   H+ + D-Lactaldehyde + NADH <=> (R)-Propane-1,2-diol + NAD+  (cytosol)

3. Methylglyoxal synthase, EC 4.2.3.3
   Dihydroxyacetone phosphate => Methylglyoxal + Phosphate  (cytosol)
   Genes: WP_014254412.1 or WP_014255965.1 (can also be spontaneous)

4. Aldose reductase (methylglyoxal), EC 1.1.1.-
   H+ + Methylglyoxal + NADPH => Acetol + NADP+  (cytosol)
   Genes: WP_014254367.1 or WP_014254916.1

Genes: WP_014254367.1, WP_014254916.1, WP_014254880.1, WP_014255886.1, WP_014254412.1, WP_014255965.1